119602.564 (emmamglass/Bacterial_Pathogens_GENRE_Database): Glycolysis / Gluconeogenesis
Organism: Streptococcus dysgalactiae subsp. equisimilis
25 reactions and 36 genes.
The model file names no subsystems; reactions are grouped by the subsystem or pathway that their identifiers have in BiGG, VMH, KEGG or MetaCyc, so a group may be only a fragment of its pathway.
The model names genes by KEGG entries, such as ssv:SSU98_0443. These are probably homologs, not this organism's own genes.

1. Aldose 1-epimerase (rxn34185_c), EC 5.1.3.3
   D-Glucose <-> beta-D-Glucose  (cytosol)
   Genes: ssv:SSU98_0443

2. Glucokinase (rxn33404_c), EC 2.7.1.1, 2.7.1.2
   ATP + beta-D-Glucose <-> ADP + H+ + beta-D-Glucose 6-phosphate  (cytosol)
   Genes: sdg:SDE12394_07910 or ljo:LJ_0195 or fmo:C4N19_01680 or pnr:AT302_01195 or myl:C3E77_01360

3. Glucose-6-Phosphate Isomerase (rxn34220_c), EC 5.1.3.15, 5.3.1.9
   D-glucose-6-phosphate <-> beta-D-Glucose 6-phosphate  (cytosol)
   Genes: eri:EEI45_01100 or spj:MGAS2096_Spy0198

4. Glucose-6-Phosphate Isomerase (rxn33486_c), EC 5.3.1.9
   beta-D-Glucose 6-phosphate <-> D-fructose-6-phosphate  (cytosol)
   Genes: eri:EEI45_01100 or spj:MGAS2096_Spy0198

5. Salicin 6-phosphate glucohydrolase (rxn03482_c), EC 3.2.1.86
   Salicin-6P + H2O <-> Saligenin + beta-D-Glucose 6-phosphate  (cytosol)
   Genes: sdg:SDE12394_06930 or sdg:SDE12394_08285

6. Arbutin 6-phosphate glucohydrolase (rxn03481_c), EC 3.2.1.86
   Arbutin-6P + H2O <-> Quinol + beta-D-Glucose 6-phosphate  (cytosol)
   Genes: sdg:SDE12394_06930 or sdg:SDE12394_08285

7. DIHYDLIPACETRANS-RXN (rxn38077_c), EC 2.3.1.12
   Dihydrolipoamide + Acetyl-CoA <-> CoA + S-Acetyldihydrolipoamide  (cytosol)
   Genes: sda:GGS_1131

8. 2-(alpha-Hydroxyethyl)thiamine diphosphate:lipoamide (rxn34254_c), EC 1.2.4.1
   Lipoamide + 2-Hydroxyethyl-ThPP <-> TPP + S-Acetyldihydrolipoamide  (cytosol)
   Genes: sds:SDEG_1249 or sdc:SDSE_1226

9. pyruvate dehydrogenase E1 component alpha subunit (rxn31361_c), EC 1.2.4.1, 2.2.1.6, 4.1.1.1
   Pyruvate + TPP + H+ -> CO2 + 2-Hydroxyethyl-ThPP  (cytosol)
   Genes: sds:SDEG_1249 or sdc:SDSE_1226

10. Phosphoglucomutase (rxn33867_c), EC 5.4.2.2, 5.4.2.5
   Glucose-1-phosphate <-> D-glucose-6-phosphate  (cytosol)
   Genes: salx:SALLE_v1c03860 or sdg:SDE12394_07760 or sda:GGS_1002

11. ATP:alpha-D-glucose 6-phosphotransferase (rxn38359_c), EC 2.7.1.1, 2.7.1.2
   ATP + ALPHA-D-GLUCOSE <-> ADP + H+ + 6-O-phosphonato-alpha-D-glucopyranose  (cytosol)
   Genes: sdg:SDE12394_07910 or ljo:LJ_0195 or fmo:C4N19_01680 or pnr:AT302_01195 or myl:C3E77_01360

12. RXN-6182 (rxn38399_c), EC 5.3.1.9
   6-O-phosphonato-alpha-D-glucopyranose <-> 6-O-phosphonato-beta-D-fructofuranose  (cytosol)
   Genes: eri:EEI45_01100 or spj:MGAS2096_Spy0198

13. 6-phosphofructokinase (rxn38004_c), EC 2.7.1.11
   ATP + 6-O-phosphonato-beta-D-fructofuranose <-> ADP + H+ + 1,6-di-O-phosphonato-beta-D-fructofuranose  (cytosol)
   Genes: sds:SDEG_1095

14. 1,6-Diphosphofructose aldolase (rxn38097_c), EC 4.1.2.13
   1,6-di-O-phosphonato-beta-D-fructofuranose <-> Glycerone-phosphate + Glyceraldehyde3-phosphate  (cytosol)
   Genes: sds:SDEG_0336 or sds:SDEG_0308

15. Triosephosphate Isomerase (rxn33035_c), EC 5.3.1.1
   Glyceraldehyde3-phosphate <-> Glycerone-phosphate  (cytosol)
   Genes: sdg:SDE12394_01455 or sdg:SDE12394_03375

16. D-glyceraldehyde 3-phosphate:NADP+ oxidoreductase (rxn00779_c), EC 1.2.1.9
   H2O + NADP + Glyceraldehyde3-phosphate <-> NADPH + 2 H+ + 3-Phosphoglycerate  (cytosol)
   Genes: sds:SDEG_1419

17. 2-Phospho-D-glycerate 2,3-phosphomutase (rxn35234_c), EC 5.4.2.1, 5.4.2.11, 5.4.2.12
   3-Phosphoglycerate <-> 2-Phospho-D-glycerate  (cytosol)
   Genes: sds:SDEG_0191 or spy:SPy_1429 or sds:SDEG_0199 or sda:GGS_0196

18. 14-3-2-protein (rxn37953_c), EC 4.2.1.11
   2-Phospho-D-glycerate <-> H2O + Phosphoenolpyruvate  (cytosol)
   Genes: sdg:SDE12394_03790

19. ATP:pyruvate 2-O-phosphotransferase (rxn35242_c), EC 2.7.1.40
   ADP + Phosphoenolpyruvate + H+ <-> ATP + Pyruvate  (cytosol)
   Genes: sds:SDEG_1094

20. (S)-Lactate:NAD+ oxidoreductase (rxn34240_c), EC 1.1.1.27
   L-Lactate + NAD <-> NADH + Pyruvate + H+  (cytosol)
   Genes: sds:SDEG_0911

21. 3-PGK (rxn38257_c), EC 2.7.2.3
   ATP + 3-Phosphoglycerate <-> 1,3-Bisphospho-D-glycerate + ADP  (cytosol)
   Genes: sdg:SDE12394_09610 or dsd:GD606_04755

22. 3-phosphoglyceraldehyde dehydrogenase (rxn38113_c), EC 1.2.1.12, 1.2.1.59
   NAD + Phosphate + Glyceraldehyde3-phosphate <-> NADH + H+ + 1,3-Bisphospho-D-glycerate  (cytosol)
   Genes: sds:SDEG_1936

23. D-fructose 1,6-diphosphatase (rxn30665_c), EC 3.1.3.11
   H2O + 1,6-di-O-phosphonato-beta-D-fructofuranose <-> Phosphate + 6-O-phosphonato-beta-D-fructofuranose  (cytosol)
   Genes: sdc:SDSE_0701

24. Enzyme N6-(Dihydrolipoyl)Lysine:Nad+ Oxidoreductase; Dihydrolipoyl Dehydrogenase (rxn31329_c), EC 1.8.1.4
   Dihydrolipoamide-E + NAD <-> Enzyme N6-(lipoyl)lysine + NADH + H+  (cytosol)
   Genes: sds:SDEG_1246

25. ALCOHOL-DEHYDROG-RXN (rxn38034_c), EC 1.1.1.1, 1.1.1.71
   Ethanol + NAD <-> NADH + H+ + Acetaldehyde  (cytosol)
   Genes: sds:SDEG_0062 or sdg:SDE12394_00225